Purine and Pyrimidine Biosynthesis in Catonella morbi ATCC 51271
Subsystem of EMBL GEMs Catonella morbi ATCC 51271, a genome-scale metabolic model of Catonella morbi ATCC 51271. It holds 20 reactions and 18 genes.
The model file names no subsystems; reactions are grouped by the subsystem or pathway that their identifiers have in BiGG, VMH, KEGG or MetaCyc, so a group may be only a fragment of its pathway.

1. Adenylosuccinate synthase, EC 6.3.4.4
   L-Aspartate + GTP + IMP => N6-(1,2-Dicarboxyethyl)-AMP + GDP + 2 H+ + Phosphate  (cytosol)
   Genes: WP_023353318.1

2. Adenylsuccinate lyase, EC 4.3.2.2
   N6-(1,2-Dicarboxyethyl)-AMP <=> AMP + Fumarate  (cytosol)
   Genes: WP_023354499.1

3. Adenylosuccinate lyase, EC 4.3.2.2
   (S)-2-[5-Amino-1-(5-phospho-D-ribosyl)imidazole-4-carboxamido]succinate <=> 5-Amino-1-(5-Phospho-D-ribosyl)imidazole-4-carboxamide + Fumarate  (cytosol)
   Genes: WP_023354499.1

4. Phosphoribosylaminoimidazolecarboxamide formyltransferase, EC 2.1.2.3
   10-Formyltetrahydrofolate + 5-Amino-1-(5-Phospho-D-ribosyl)imidazole-4-carboxamide <=> 5-Formamido-1-(5-phospho-D-ribosyl)imidazole-4-carboxamide + 5,6,7,8-Tetrahydrofolate  (cytosol)
   Genes: WP_023354674.1

5. IMP cyclohydrolase, EC 3.5.4.10
   H2O + IMP <=> 5-Formamido-1-(5-phospho-D-ribosyl)imidazole-4-carboxamide  (cytosol)
   Genes: WP_023354674.1

6. Phosphoribosylglycinamide formyltransferase, EC 2.1.2.2
   10-Formyltetrahydrofolate + N1-(5-Phospho-D-ribosyl)glycinamide <=> N2-Formyl-N1-(5-phospho-D-ribosyl)glycinamide + H+ + 5,6,7,8-Tetrahydrofolate  (cytosol)
   Genes: WP_023354795.1

7. Phosphoribosylformylglycinamidine synthase, EC 6.3.5.3
   ATP + N2-Formyl-N1-(5-phospho-D-ribosyl)glycinamide + L-Glutamine + H2O => ADP + 2-(Formamido)-N1-(5-phospho-D-ribosyl)acetamidine + L-Glutamate + H+ + Phosphate  (cytosol)
   Genes: WP_023356074.1

8. Phosphoribosylaminoimidazole synthase, EC 6.3.3.1
   ATP + 2-(Formamido)-N1-(5-phospho-D-ribosyl)acetamidine => ADP + 5-amino-1-(5-phospho-D-ribosyl)imidazole + 2 H+ + Phosphate  (cytosol)
   Genes: WP_023354794.1

9. Aspartate carbamoyltransferase, EC 2.1.3.2
   L-Aspartate + Carbamoyl phosphate => N-Carbamoyl-L-aspartate + H+ + Phosphate  (cytosol)
   Genes: WP_023355706.1 and WP_023355707.1

10. Dihydroorotase, EC 3.5.2.3
   (S)-Dihydroorotate + H2O <=> N-Carbamoyl-L-aspartate + H+  (cytosol)

11. Dihydroorotic acid (menaquinone-8)
   (S)-Dihydroorotate + Menaquinone 8 => Menaquinol 8 + Orotate  (cytosol)
   Genes: WP_023355648.1 and WP_023355649.1

12. Orotate phosphoribosyltransferase, EC 2.4.2.10
   Orotidine 5'-phosphate + Diphosphate <=> Orotate + 5-Phospho-alpha-D-ribose 1-diphosphate  (cytosol)
   Genes: WP_023353233.1

13. Glutamine phosphoribosyldiphosphate amidotransferase, EC 2.4.2.14
   L-Glutamine + H2O + 5-Phospho-alpha-D-ribose 1-diphosphate => L-Glutamate + Diphosphate + 5-Phospho-beta-D-ribosylamine  (cytosol)
   Genes: WP_023353437.1

14. Phosphoribosylglycinamide synthase, EC 6.3.4.13
   ATP + Glycine + 5-Phospho-beta-D-ribosylamine <=> ADP + N1-(5-Phospho-D-ribosyl)glycinamide + H+ + Phosphate  (cytosol)
   Genes: WP_023354796.1

15. Dihydoorotic acid dehydrogenase  irreversible, EC 1.3.99.11
   (S)-Dihydroorotate + O2 => Hydrogen peroxide + Orotate  (cytosol)
   Genes: WP_023355648.1 and WP_023355649.1

16. IMP dehydrogenase, EC 1.1.1.205
   H2O + IMP + NAD+ => H+ + NADH + Xanthosine 5'-phosphate  (cytosol)
   Genes: WP_023353419.1 or WP_035039698.1

17. GMP synthase, EC 6.3.5.2
   ATP + L-Glutamine + H2O + Xanthosine 5'-phosphate => AMP + L-Glutamate + GMP + 2 H+ + Diphosphate  (cytosol)
   Genes: WP_023356003.1

18. Guanylate kinase  GMPdATP, EC 2.7.4.8
   DATP + GMP <=> DADP + GDP  (cytosol)
   Genes: WP_023354406.1

19. Orotidine-5'-phosphate decarboxylase, EC 4.1.1.23
   H+ + Orotidine 5'-phosphate => CO2 + UMP  (cytosol)

20. Phosphoribosylaminoimidazolesuccinocarboxamide synthase, EC 6.3.2.6
   5-amino-1-(5-phospho-D-ribosyl)imidazole-4-carboxylate + L-Aspartate + ATP => (S)-2-[5-Amino-1-(5-phospho-D-ribosyl)imidazole-4-carboxamido]succinate + ADP + H+ + Phosphate  (cytosol)
   Genes: WP_084295310.1

Genes: WP_023354499.1, WP_023353318.1, WP_023354674.1, WP_023355706.1, WP_023355707.1, WP_023355648.1, WP_023355649.1, WP_023354795.1, WP_023354406.1, WP_023353437.1, WP_023356003.1, WP_023353419.1, WP_035039698.1, WP_023353233.1, WP_023354796.1, WP_023354794.1, WP_084295310.1, WP_023356074.1